Pathway: Flagellar assembly - Streptococcus dysgalactiae subsp. equisimilis AC-2713
KEGG pathway sdc02040
Organism: Streptococcus dysgalactiae subsp. equisimilis AC-2713 (Prokaryotes > Bacteria > Bacilli > Streptococcus)
Projected from a reference pathway through KEGG orthologs, so not all of it need apply to this organism.
Class: Cellular Processes > Cell motility

## Genes
SDSE_1153: Membrane-bound lytic murein transglycosylase F [K02424]
SDSE_1817: Membrane-bound lytic murein transglycosylase F [K02424]
atmA (SDSE_0397): Membrane-bound lytic murein transglycosylase F [K02424]
rpoD (SDSE_0790): RNA polymerase sigma factor rpoD [K03086]
